A KEGG organism pathway
Organism: Curtobacterium sp. MR_MD2014 (Prokaryotes > Bacteria > Actinomycetota > Curtobacterium)
Genes are placed on KEGG's reference pathway by orthology. The organism may not use every step.

## Reaction sequence 1
Step 1: D-Glucose 1-phosphate => dTDP-glucose. dTTP + D-Glucose 1-phosphate <=> Diphosphate + dTDP-glucose (R02328, EC 2.7.7.24). Catalysed by glucose-1-phosphate thymidylyltransferase: NI26_10325.
Step 2: dTDP-glucose => dTDP-4-oxo-6-deoxy-D-glucose. dTDP-glucose <=> dTDP-4-oxo-6-deoxy-D-glucose + H2O (R06513, EC 4.2.1.46). Catalysed by dTDP-glucose 4,6-dehydratase: NI26_10345.
Step 3: dTDP-4-oxo-6-deoxy-D-glucose <=> dTDP-4-dehydro-beta-L-rhamnose (R06514, EC 5.1.3.13). Catalysed by dTDP-4-dehydrorhamnose 3,5-epimerase: NI26_10330.
Step 4: dTDP-4-dehydro-beta-L-rhamnose => dTDP-L-rhamnose. dTDP-L-rhamnose + NADP+ <=> dTDP-4-dehydro-beta-L-rhamnose + NADPH + H+ (R02777, EC 1.1.1.133). Catalysed by dTDP-4-dehydrorhamnose reductase: NI26_10350.

## Further reactions
* dTDP-6-deoxy-beta-L-talose <=> dTDP-L-rhamnose (R10279, EC 5.1.3.25). Catalysed by dTDP-L-rhamnose 4-epimerase: NI26_02220, NI26_03130.

The pathway described above: Polyketide sugar unit biosynthesis - Curtobacterium sp. MR_MD2014
KEGG pathway cum00523
Class: Metabolism > Metabolism of terpenoids and polyketides

## Modules complete in this genome
* dTDP-L-Rha biosynthesis, Glc-1P => dTDP-L-Rha (M00793)
